EMBL GEMs Bacillus infantis NRRL B 14911: Pyruvate metabolism
Organism: Bacillus infantis NRRL B 14911
7 reactions and 7 genes.
The model file names no subsystems; reactions are grouped by the subsystem or pathway that their identifiers have in BiGG, VMH, KEGG or MetaCyc, so a group may be only a fragment of its pathway.

reaction | equation | compartment | EC | gene rule | PMID
Acetate kinase | Acetate + ATP <-> Acetyl phosphate + ADP | cytosol | 2.7.2.15 | ACZZZ1_RS19490 [WP_009795330_1] | -
Phosphotransacetylase | Acetyl-CoA + Phosphate <-> Acetyl phosphate + CoA | cytosol | 2.3.1.8 | pta [WP_009791662_1] | -
Acetyl-CoA synthetase | Acetate + ATP + CoA -> Acetyl-CoA + AMP + Diphosphate | cytosol | 6.2.1.1 | acsA [WP_009795357_1] | -
Alcohol dehydrogenase (ethanol) | Ethanol + NAD+ <-> Acetaldehyde + H+ + NADH | cytosol | 1.1.1.71 | WP_009792798.1 | -
Aldose reductase (acetol) | Acetol + H+ + NADPH -> (S)-Propane-1,2-diol + NADP+ | cytosol | - | - | -
Sodium transport out via ABC system | ATP [cytosol] + H2O [cytosol] + Sodium [cytosol] -> ADP [cytosol] + H+ [cytosol] + Phosphate [cytosol] + Sodium [extracellular space] | several | 3.6.3.15, 3.6.3.7 | WP_009795099.1 and ACZZZ1_RS06525 [WP_022543542_1] | -
Oxaloacetate decarboxylase | H+ + Oxaloacetate -> CO2 + Pyruvate | cytosol | 4.1.1.3 | ACZZZ1_RS09100 [WP_009791165_1] | -

Genes: ACZZZ1_RS19490, acsA, WP_009792798.1, WP_009795099.1, ACZZZ1_RS06525, ACZZZ1_RS09100, pta